Peptide metabolism in Lactobacillus animalis KCTC 3501
Subsystem of AGORA 1.03 Lactobacillus animalis KCTC 3501, a genome-scale metabolic model of Lactobacillus animalis KCTC 3501. It holds 18 reactions and 2 genes.

- L-alanyl-L-aspartate + H2O <-> L-alanine + L-aspartate(1-) in the cytosol. Hydrolysis of L-alanyl-L-aspartate, encoded by ((g.3735.peg.1675)) or ((g.3735.peg.1618)).
- L-alanyl-L-glutamine + H2O <-> L-alanine + L-glutamine in the cytosol. Hydrolysis of L-alanyl-L-glutamine, encoded by ((g.3735.peg.1675)) or ((g.3735.peg.1618)).
- L-alanyl-L-glutamate + H2O <-> L-alanine + L-glutamate(1-) in the cytosol. Hydrolysis of L-alanyl-L-glutamate, encoded by ((g.3735.peg.1675)) or ((g.3735.peg.1618)).
- L-alanylglycine + H2O <-> L-alanine + Glycine in the cytosol. Hydrolysis of L-alanylglycine, encoded by ((g.3735.peg.1675)) or ((g.3735.peg.1618)).
- L-alanyl-L-histidine + H2O <-> L-alanine + L-histidine in the cytosol. Hydrolysis of L-alanyl-L-histidine, encoded by ((g.3735.peg.1675)) or ((g.3735.peg.1618)).
- L-alanyl-L-leucine + H2O <-> L-alanine + L-leucine in the cytosol. Hydrolysis of L-alanyl-L-leucine, encoded by ((g.3735.peg.1675)) or ((g.3735.peg.1618)).
- L-alanyl-L-threonine + H2O <-> L-alanine + L-threonine in the cytosol. Hydrolysis of L-alanyl-L-threonine, encoded by ((g.3735.peg.1675)) or ((g.3735.peg.1618)).
- H2O + L-methionyl-L-alanine <-> L-alanine + L-methionine in the cytosol. Hydrolysis of L-methionyl-L-alanine, encoded by ((g.3735.peg.1675)) or ((g.3735.peg.1618)).
- Glycyl-L-methionine + H2O <-> Glycine + L-methionine in the cytosol. Hydrolysis of Glycyl-L-methionine, encoded by ((g.3735.peg.1675)) or ((g.3735.peg.1618)).
- Glycyl-L-asparagine + H2O <-> L-asparagine + Glycine in the cytosol. Hydrolysis of Glycyl-L-asparagine, encoded by ((g.3735.peg.1675)) or ((g.3735.peg.1618)).
- Glycyl-L-aspartate + H2O <-> L-aspartate(1-) + Glycine in the cytosol. Hydrolysis of Glycyl-L-aspartate, encoded by ((g.3735.peg.1675)) or ((g.3735.peg.1618)).
- Glycyl-L-glutamine + H2O <-> L-glutamine + Glycine in the cytosol. Hydrolysis of Glycyl-L-glutamine, encoded by ((g.3735.peg.1675)) or ((g.3735.peg.1618)).
- Glycyl-L-glutamate + H2O <-> L-glutamate(1-) + Glycine in the cytosol. Hydrolysis of Glycyl-L-glutamate, encoded by ((g.3735.peg.1675)) or ((g.3735.peg.1618)).
- Glycylleucine + H2O <-> Glycine + L-leucine in the cytosol. Hydrolysis of Glycylleucine (EC 3.4.11.2), encoded by ((g.3735.peg.1675)) or ((g.3735.peg.1618)).
- Glycylphenylalanine + H2O <-> Glycine + L-phenylalanine in the cytosol. Hydrolysis of Glycylphenylalanine (EC 3.4.11.2, 3.4.13), encoded by ((g.3735.peg.1675)) or ((g.3735.peg.1618)).
- Glycylproline + H2O <-> Glycine + L-proline in the cytosol. Hydrolysis of Prolylglycine (EC 3.4.13.18), encoded by ((g.3735.peg.1675)) or ((g.3735.peg.1618)).
- Glycyl-L-tyrosine + H2O <-> Glycine + L-tyrosine in the cytosol. Hydrolysis of Glycyl-L-tyrosine, encoded by ((g.3735.peg.1675)) or ((g.3735.peg.1618)).
- Gly-Cys + H2O -> L-cysteine + Glycine in the cytosol. Gly-Cys aminopeptidase, encoded by ((g.3735.peg.1675)) or ((g.3735.peg.1618)).